Cardiolipin Biosynthesis CL(i-12:0/i-16:0/i-17:0/i-24:0) (SMP0052568, PW053476)

Organism: Homo sapiens
Category: Disease

Summary
Cardiolipin (CL) is an important component of the inner mitochondrial membrane where it constitutes about 20% of the total lipid composition. It is essential for the optimal function of numerous enzymes that are involved in mitochondrial energy metabolism. (Wikipedia) Cardiolipin biosynthesis occurs mainly in the mitochondria, but there also exists an alternative synthesis route for CDP-diacylglycerol that takes place in the endoplasmic reticulum. This second route may supplement this pathway. All membrane-localized enzymes are coloured dark green in the image. First, dihydroxyacetone phosphate (or glycerone phosphate) from glycolysis is used by the cytosolic enzyme glycerol-3-phosphate dehydrogenase [NAD(+)] to synthesize sn-glycerol 3-phosphate. Second, the mitochondrial outer membrane enzyme glycerol-3-phosphate acyltransferase esterifies an acyl-group to the sn-1 position of sn-glycerol 3-phosphate to form 1-acyl-sn-glycerol 3-phosphate (lysophosphatidic acid or LPA). Third, the enzyme 1-acyl-sn-glycerol-3-phosphate acyltransferase converts LPA into phosphatidic acid (PA or 1,2-diacyl-sn-glycerol 3-phosphate) by esterifying an acyl-group to the sn-2 position of the glycerol backbone. PA is then transferred to the inner mitochondrial membrane to continue cardiolipin synthesis. Fourth, magnesium-dependent phosphatidate cytidylyltransferase catalyzes the conversion of PA into CDP-diacylglycerol. Fifth, CDP-diacylglycerol--glycerol-3-phosphate 3-phosphatidyltransferase synthesizes phosphatidylglycerophosphate (PGP). Sixth, phosphatidylglycerophosphatase and protein-tyrosine phosphatase dephosphorylates PGP to form phosphatidylglycerol (PG). Last, cardiolipin synthase catalyzes the synthesis of cardiolipin by transferring a phosphatidyl group from a second CDP-diacylglycerol to PG. It requires a divalent metal cation cofactor. Newly synthesized cardiolipins undergo remodeling, a process carried out by the enzyme tafazzin. A mutated tafazzin gene disrupts this post-synthetic remodeling and causes Barth syndrome (BTHS), an X-linked human disease (PMID: 16973164). BTHS patients seem to lack acyl specificity and consequently, many potential cardiolipin species can exist (PMID: 16226238).

Reactions and transport
1. NADH + Dihydroxyacetone phosphate + Hydrogen Ion => NAD + Glycerol 3-phosphate; catalyst: Glycerol-3-phosphate dehydrogenase [NAD(+)], cytoplasmic (GPD1)
2. Isododecanoyl-CoA + Glycerol 3-phosphate => Coenzyme A + LPA(i-12:0/0:0); catalyst: Glycerol-3-phosphate acyltransferase 1, mitochondrial (GPAM)
3. LPA(i-12:0/0:0) + Isohexadecanoyl-CoA => Coenzyme A + PA(i-12:0/i-16:0); catalyst: 1-acyl-sn-glycerol-3-phosphate acyltransferase epsilon (AGPAT5)
4. Cytidine triphosphate + PA(i-12:0/i-16:0) => CDP-DG(i-12:0/i-16:0) + Pyrophosphate; catalyst: Phosphatidate cytidylyltransferase 2 (CDS2); EC 2.7.7.41
5. CDP-DG(i-12:0/i-16:0) + Glycerol 3-phosphate => Cytidine monophosphate + PGP(i-12:0/i-16:0); catalyst: CDP-diacylglycerol--glycerol-3-phosphate 3-phosphatidyltransferase, mitochondrial (PGS1); EC 2.7.8.5
6. Water + PGP(i-12:0/i-16:0) => PG(i-12:0/i-16:0) + Phosphate; catalyst: Phosphatidylglycerophosphatase and protein-tyrosine phosphatase 1 (PTPMT1)
7. PG(i-12:0/i-16:0) + CDP-DG(i-17:0/i-24:0) => Cytidine monophosphate + CL(i-12:0/i-16:0/i-17:0/i-24:0); catalyst: Cardiolipin synthase (CRLS1)

Linked pathways
Glycolysis via Dihydroxyacetone phosphate

Proteins
Phosphatidate cytidylyltransferase 2 (CDS2, O95674); Cardiolipin synthase (CRLS1, Q9UJA2); CDP-diacylglycerol--glycerol-3-phosphate 3-phosphatidyltransferase, mitochondrial (PGS1, Q32NB8); Glycerol-3-phosphate acyltransferase 1, mitochondrial (GPAM, Q9HCL2); Glycerol-3-phosphate dehydrogenase [NAD(+)], cytoplasmic (GPD1, P21695); Phosphatidylglycerophosphatase and protein-tyrosine phosphatase 1 (PTPMT1, Q8WUK0); 1-acyl-sn-glycerol-3-phosphate acyltransferase epsilon (AGPAT5, Q9NUQ2)

Metabolites
CDP-DG(i-12:0/i-16:0); CDP-DG(i-17:0/i-24:0); CL(i-12:0/i-16:0/i-17:0/i-24:0); Coenzyme A; Cytidine monophosphate; Cytidine triphosphate; Dihydroxyacetone phosphate; Glycerol 3-phosphate; Hydrogen Ion; Isododecanoyl-CoA; Isohexadecanoyl-CoA; LPA(i-12:0/0:0); NAD; NADH; PA(i-12:0/i-16:0); PG(i-12:0/i-16:0); PGP(i-12:0/i-16:0); Phosphate; Pyrophosphate; Water

References
PMID 16678169, PMID 21173190, PMID 22409430, PMID 18238778, PMID 16460752, PMID 24549054, PMID 7772607, PMID 14702039, PMID 17974005